One subsystem of AGORA2 Streptococcus agalactiae str Gottschalk 31825, a genome-scale metabolic model of Streptococcus agalactiae str Gottschalk 31825, version 2.01: 19 reactions and 25 genes.

1. 1-Pyrroline-4-hydroxy-2-carboxylate aminohydrolase (decyclizing), EC 3.5.4.22
   1-Pyrroline-4-hydroxy-2-carboxylate + H2O + H+ <=> 2,5-Dioxopentanoate + Ammonium  (cytosol)
   Genes: SAG0213_RS113395
   MetaNetX MNXR93752

2. 5-deoxyadenosine nuclosidase
   5-Deoxyadenosine + H2O => 5-deoxyribose + Adenine  (cytosol)

3. Adenosylmethionine Decarboxylase, EC 4.1.1.50
   S-Adenosyl-L-methionine + H+ => S-Adenosylmethioninamine + CO2  (cytosol)
   Rhea 15984; KEGG R00178; MetaNetX MNXR95455

4. L-Arginine:glycine amidinotransferase
   4-Aminobutanoate + L-arginine <=> 4-Guanidinobutanoate + Ornithine  (cytosol)
   Genes: fsa or SAG0213_RS116580 or SAG0213_RS119585

5. ornithine transaminase, EC 2.6.1.13
   2-Oxoglutarate + Ornithine => L-Glutamate 5-semialdehyde + L-glutamate  (cytosol)
   MetaNetX MNXR32050

6. Glutamate-5-semialdehyde dehydrogenase, reversible, EC 1.2.1.41
   L-Glutamate 5-phosphate + H+ + NADPH <=> L-Glutamate 5-semialdehyde + NADP+ + phosphate  (cytosol)
   Genes: 1105240.3.152.peg
   MetaNetX MNXR2454

7. glutamate 5-kinase, EC 2.7.2.11
   ATP + L-glutamate => ADP + L-Glutamate 5-phosphate  (cytosol)
   Genes: 1105240.3.151.peg
   MetaNetX MNXR32778

8. Arginine deiminase, EC 3.5.3.6
   L-arginine + H2O => L-citrulline + Ammonium  (cytosol)
   Genes: (SAG0213_RS111455 or WP_000194841.1) or (WP_000194841.1 or SAG0213_RS111455)
   MetaNetX MNXR81722

9. Carbamate kinase, EC 2.7.2.2
   ATP + CO2 + Ammonium <=> ADP + Carbamoyl phosphate + 2 H+  (cytosol)
   Genes: WP_000237848.1 or SAG0213_RS111435 or SAG0213_RS111640 or arcC
   MetaNetX MNXR81878

10. N-acetylornithine carbamoyltransferase, EC 2.1.3.9
   N(2)-acetyl-L-ornithine + Carbamoyl phosphate => N-Acetyl-L-citrulline + phosphate  (cytosol)
   Genes: WP_001203828.1 or SAG0213_RS119840 or WP_000141871.1
   MetaNetX MNXR8742

11. Creatinine iminohydrolase
   creatinine + H2O + H+ <=> N-Methylhydantoin + Ammonium  (cytosol)
   Genes: SAG0213_RS113385

12. L-Erythro-4-Hydroxyglutamate:2-Oxoglutarate Aminotransferase, EC 2.6.1.1
   2-Oxoglutarate + erythro-4-hydroxy-L-glutamate(1-) => 4-hydroxy-2-oxoglutarate(2-) + L-glutamate  (cytosol)
   Genes: SAG0213_RS113985 or QOR44_RS02875
   MetaNetX MNXR33771

13. 2-dehydro-3-deoxy-phosphogluconate aldolase, EC 4.1.2.14
   4-hydroxy-2-oxoglutarate(2-) <=> glyoxylate + Pyruvate  (cytosol)
   Genes: ((SAG0213_RS116235 or SAG0213_RS113620) and (SAG0213_RS116235 or SAG0213_RS113620)) or (SAG0213_RS113620 or SAG0213_RS116235)
   MetaNetX MNXR1487

14. gamma-glutamyl-gamma aminobutyric acid dehydrogenase, EC 1.2.1.-
   gamma-glutamyl-gamma-butyraldehyde + H2O + NADP+ <=> gamma-glutamyl-gamma aminobutyric acid + 2 H+ + NADPH  (cytosol)
   Genes: SAG0213_RS111970 or WP_000542452.1
   MetaNetX MNXR2598

15. Gamma-glutamyl-gamma aminobutyric acid dehydrogenase, NAD, EC 1.2.1.-
   gamma-glutamyl-gamma-butyraldehyde + H2O + NAD+ <=> gamma-glutamyl-gamma aminobutyric acid + 2 H+ + NADH  (cytosol)
   Genes: SAG0213_RS111970 or WP_000542452.1
   MetaNetX MNXR85589

16. methylthioadenosine nucleosidase, EC 3.2.2.16
   5-Methylthioadenosine + H2O => 5-Methylthio-D-ribose + Adenine  (cytosol)
   Genes: SAG0213_RS117860 and SAG0213_RS117860
   MetaNetX MNXR3638

17. L-ProlineNADP+ 5-oxidoreductase, EC 1.5.1.2
   NADP+ + L-proline <=> 1-Pyrroline-5-carboxylate + 2 H+ + NADPH  (cytosol)
   Genes: SAG0213_RS111010 or proC
   MetaNetX MNXR7299

18. L-ProlineNAD+ 5-Oxidoreductase, EC 1.5.1.2, 1.5.99.8
   NAD+ + L-proline => 1-Pyrroline-5-carboxylate + 2 H+ + NADH  (cytosol)
   Genes: SAG0213_RS111010 or proC
   Rhea 14108; KEGG R01248; MetaNetX MNXR102303

19. Succinylarginine dihydrolase, EC 2.6.1.69
   2 H2O + 2 H+ + N2-Succinyl-L-arginine => CO2 + 2 Ammonium + N2-Succinyl-L-ornithine  (cytosol)
   Genes: WP_000194841.1 or SAG0213_RS111455
   MetaNetX MNXR84149

Subsystem: Arginine and proline metabolism